Glycerophospholipid metabolism in Escherichia coli KTE178 (part 1 of 2)
Subsystem of AGORA2 Escherichia coli KTE178, a genome-scale metabolic model of Escherichia coli KTE178, version 2.01. It holds 191 reactions and 28 genes.

1. 14-methyl-hexa-decanoyl-ACP[acyl-carrier-protein] transferase (AIHPDCOATA), EC 2.3.1.180
   14-methyl-hexa-decanoyl-ACP + Coenzyme A ⇌ acyl carrier protein + fa12coa,Anteiso-C17:0 CoA Anteisoheptadecanoyl-CoA  (cytosol)
   Genes: A137_RS16635
   MetaNetX MNXR53361

2. 2-methylbutanoyl-CoA[acyl-carrier-protein] transferase (2MBCOATA), EC 2.3.1.180
   2-methylbutanoyl-CoA(4-) + acyl carrier protein ⇌ 2-methylbutanoyl-ACP,2-methylbutyryl-ACP + Coenzyme A  (cytosol)
   Genes: A137_RS16635
   MetaNetX MNXR53357

3. 12-methyl-tetra-decanoyl-ACP[acyl-carrier-protein] transferase (AIPDCOATA), EC 2.3.1.180
   12-methyl-tetra-decanoyl-ACP + Coenzyme A ⇌ acyl carrier protein + fa4coa,Anteiso-C15:0 CoA Anteisopentadecanoyl-CoA  (cytosol)
   Genes: A137_RS16635
   MetaNetX MNXR53360

4. 2-methylpropionyl-CoA[acyl-carrier-protein] transferase (IBCOATA), EC 2.3.1.180
   acyl carrier protein + isobutyryl-CoA(4-) ⇌ 2-methylpropionyl-ACP,isobutyryl-ACP + Coenzyme A  (cytosol)
   Genes: A137_RS16635
   MetaNetX MNXR53359

5. 14-methyl-pentadecanoyl-ACP[acyl-carrier-protein] transferase (IHDCOATA), EC 2.3.1.180
   14-methyl-pentadecanoyl-ACP + Coenzyme A ⇌ acyl carrier protein + fa6coa,Iso-C16:0 CoA Isohexadecanoyl-CoA  (cytosol)
   Genes: A137_RS16635
   MetaNetX MNXR53365

6. 15-methyl-hexa-decanoyl-ACP[acyl-carrier-protein] transferase (IHPDCOATA), EC 2.3.1.180
   15-methyl-hexa-decanoyl-ACP + Coenzyme A ⇌ acyl carrier protein + fa11coa, Iso-C17:0 CoA Isoheptadecanoyl-CoA  (cytosol)
   Genes: A137_RS16635
   MetaNetX MNXR53363

7. 13-methyl-tetra-decanoyl-ACP[acyl-carrier-protein] transferase (IPDCOATA), EC 2.3.1.180
   13-methyl-tetra-decanoyl-ACP + Coenzyme A ⇌ acyl carrier protein + fa3coa,Iso-C15:0 CoA Isopentadecanoyl-CoA  (cytosol)
   Genes: A137_RS16635
   MetaNetX MNXR53362

8. 12-methyl-tridecanoyl-ACP[acyl-carrier-protein] transferase (ITDCOATA), EC 2.3.1.180
   12-methyl-tridecanoyl-ACP + Coenzyme A ⇌ acyl carrier protein + fa1coa,Iso-C14:0 CoA Isotetradecanoyl-CoA  (cytosol)
   Genes: A137_RS16635
   MetaNetX MNXR53364

9. 3-methylbutanoyl-CoA[acyl-carrier-protein] transferase (IVCOATA), EC 2.3.1.180
   acyl carrier protein + Isovaleryl-CoA ⇌ 3-methylbutanoyl-ACP,isovaleryl-ACP + Coenzyme A  (cytosol)
   Genes: A137_RS16635
   MetaNetX MNXR53358

10. hexadecanoyl-ACP[acyl-carrier-protein] transferase (PMTCOATA), EC 2.3.1.180
   Coenzyme A + Palmitoyl-ACP (n-C16:0ACP) ⇌ acyl carrier protein + Palmitoyl-CoA (n-C16:0CoA)  (cytosol)
   Genes: A137_RS16635
   MetaNetX MNXR78083

11. stearyl-ACP[acyl-carrier-protein] transferase (STCOATA), EC 2.3.1.180
   Coenzyme A + Octadecanoyl-ACP (n-C18:0ACP) ⇌ acyl carrier protein + Stearoyl-CoA (n-C18:0CoA)  (cytosol)
   Genes: A137_RS16635
   MetaNetX MNXR53368

12. tetradecanoyl-ACP[acyl-carrier-protein] transferase (TDCOATA), EC 2.3.1.180
   Coenzyme A + Myristoyl-ACP (n-C14:0ACP) ⇌ acyl carrier protein + Tetradecanoyl-CoA (n-C14:0CoA)  (cytosol)
   Genes: A137_RS16635
   MetaNetX MNXR53366

13. myristoyl-1-acylglycerol-3-phosphate O-acyltransferase (ACOAAGPAT140), EC 2.3.1.51
   1-tetradecanoyl-sn-glycerol 3-phosphate + Tetradecanoyl-CoA (n-C14:0CoA) → Coenzyme A + 1,2-ditetradecanoyl-sn-glycerol 3-phosphate  (cytosol)
   Genes: A137_RS05715
   MetaNetX MNXR94333

14. CDP-diacylglycerol synthetase (n-C14:0) (DASYN140), EC 2.7.7.41
   CTP + proton + 1,2-ditetradecanoyl-sn-glycerol 3-phosphate → CDP-1,2-ditetradecanoylglycerol + Diphosphate  (cytosol)
   Genes: A137_RS21045
   MetaNetX MNXR82152

15. CDP-Diacylglycerol pyrophostatase (n-C14:0) (CDAPPA140), EC 3.6.1.26
   CDP-1,2-ditetradecanoylglycerol + Water → CMP + 2 proton + 1,2-ditetradecanoyl-sn-glycerol 3-phosphate  (cytosol)
   Genes: A137_RS01210
   MetaNetX MNXR81884

16. Phosphatidylglycerol synthase (n-C14:0) (PGSA140), EC 2.7.8.5
   CDP-1,2-ditetradecanoylglycerol + Glycerol 3-phosphate → CMP + proton + Phosphatidylglycerophosphate (ditetradecanoyl, n-C14:0)  (cytosol)
   Genes: A137_RS11680
   MetaNetX MNXR69693

17. phosphatidylglycerol phosphate phosphatase (n-C14:0) (PGPP140), EC 3.1.3.27
   Water + Phosphatidylglycerophosphate (ditetradecanoyl, n-C14:0) → Phosphatidylglycerol (ditetradecanoyl, n-C14:0) + hydrogenphosphate  (cytosol)
   Genes: A137_RS19915 or A137_RS14930
   MetaNetX MNXR94243

18. myristoyl-cardiolipin synthase (CLPNS140), EC 2.7.8.-
   2 Phosphatidylglycerol (ditetradecanoyl, n-C14:0) ⇌ cardiolipin (tetratetradecanoyl, n-C14:0) + Glycerol  (cytosol)
   Genes: A137_RS18210 or A137_RS15075
   MetaNetX MNXR94338

19. palmitoyl-cardiolipin synthase (CLPNS160), EC 2.7.8.-
   2 Phosphatidylglycerol (dihexadecanoyl, n-C16:0) ⇌ cardiolipin (tetrahexadecanoyl, n-C16:0) + Glycerol  (cytosol)
   Genes: A137_RS15075 or A137_RS18210
   MetaNetX MNXR80553

20. stearoyl-cardiolipin synthase (CLPNS180), EC 2.7.8.-
   2 Phosphatidylglycerol (dioctadecanoyl, n-C18:0) ⇌ cardiolipin (tetraoctadecanoyl, n-C18:0) + Glycerol  (cytosol)
   Genes: A137_RS18210 or A137_RS15075
   MetaNetX MNXR80555

21. anteisopentadecanoyl-cardiolipin synthase (CLPNSAI15), EC 2.7.8.-
   2 Phosphatidylglycerol (12-methyl-tetradecanoyl, anteiso-C15) ⇌ cardiolipin (12-methyl-tetradecanoyl, anteiso-C15) + Glycerol  (cytosol)
   Genes: A137_RS18210 or A137_RS15075
   MetaNetX MNXR80560

22. anteisoheptadecanoyl-cardiolipin synthase (CLPNSAI17), EC 2.7.8.-
   2 Phosphatidylglycerol (14-methyl-hexadecanoyl, anteiso-C17) ⇌ cardiolipin (14-methyl-hexadecanoyl, anteiso-C17) + Glycerol  (cytosol)
   Genes: A137_RS15075 or A137_RS18210
   MetaNetX MNXR80557

23. isotetradecanoyl-cardiolipin synthase (CLPNSI14), EC 2.7.8.-
   2 Phosphatidylglycerol (12-methyltridecanoyl, iso-C14) ⇌ cardiolipin (12-methyl-tridecanoyl, iso-C14) + Glycerol  (cytosol)
   Genes: A137_RS18210 or A137_RS15075
   MetaNetX MNXR80558

24. isopentadecanoyl-cardiolipin synthase (CLPNSI15), EC 2.7.8.-
   2 Phosphatidylglycerol (13-methyltetradecanoyl, iso-C15) ⇌ cardiolipin (13-methyl-tetradecanoyl, iso-C15) + Glycerol  (cytosol)
   Genes: A137_RS18210 or A137_RS15075
   MetaNetX MNXR80559

25. isohexadecanoyl-cardiolipin synthase (CLPNSI16), EC 2.7.8.-
   2 Phosphatidylglycerol (14-methylpentadecanoyl, iso-C16) ⇌ cardiolipin (14-methyl-pentadecanoyl, iso-C16) + Glycerol  (cytosol)
   Genes: A137_RS15075 or A137_RS18210
   MetaNetX MNXR80561

26. isoheptadecanoyl-cardiolipin synthase (CLPNSI17), EC 2.7.8.-
   2 Phosphatidylglycerol (15-methyl-hexadecanoyl, iso-C17) ⇌ cardiolipin (15-methyl-hexadecanoyl, iso-C17) + Glycerol  (cytosol)
   Genes: A137_RS18210 or A137_RS15075
   MetaNetX MNXR80556

27. Glycerol dehydrogenase (GLYCDx), EC 1.1.1.6
   Glycerol + Nicotinamide adenine dinucleotide → glycerone + proton + Nicotinamide adenine dinucleotide - reduced  (cytosol)
   Genes: A137_RS19115 or A137_RS01065 or A137_RS22700
   MetaNetX MNXR69172

28. Glycerol Kinase (GLYK), EC 2.7.1.30
   ATP + Glycerol → ADP + Glycerol 3-phosphate + proton  (cytosol)
   Genes: A137_RS01170
   Rhea 21647; KEGG R00847; MetaNetX MNXR100348

29. glycerol-3-phosphate acyltransferase (C12:0) (G3PAT120), EC 2.3.1.15
   Dodecanoyl-ACP (n-C12:0ACP) + Glycerol 3-phosphate → 1-acyl-sn-glycerol 3-phosphate(2-) + acyl carrier protein  (cytosol)
   Genes: A137_RS24175 or (A137_RS05475 and A137_RS16645)
   MetaNetX MNXR55513

30. 1-tetradecanoyl-sn-glycerol 3-phosphate O-acyltransferase (n-C12:0) (AGPAT120), EC 2.3.1.51
   1-acyl-sn-glycerol 3-phosphate(2-) + Dodecanoyl-ACP (n-C12:0ACP) → acyl carrier protein + 1,2-didodecanoyl-sn-glycerol 3-phosphate  (cytosol)
   Genes: A137_RS05715
   MetaNetX MNXR68311

31. CDP-diacylglycerol synthetase (n-C12:0) (DASYN120), EC 2.7.7.41
   CTP + proton + 1,2-didodecanoyl-sn-glycerol 3-phosphate → CDP-1,2-didodecanoylglycerol + Diphosphate  (cytosol)
   Genes: A137_RS21045
   MetaNetX MNXR68647

32. CDP-Diacylglycerol pyrophostatase (n-C12:0) (CDAPPA120), EC 3.6.1.26
   CDP-1,2-didodecanoylglycerol + Water → CMP + 2 proton + 1,2-didodecanoyl-sn-glycerol 3-phosphate  (cytosol)
   Genes: A137_RS01210
   MetaNetX MNXR68488

33. Phosphatidylglycerol synthase (n-C12:0) (PGSA120), EC 2.7.8.5
   CDP-1,2-didodecanoylglycerol + Glycerol 3-phosphate → CMP + proton + Phosphatidylglycerophosphate (didodecanoyl, n-C12:0)  (cytosol)
   Genes: A137_RS11680
   MetaNetX MNXR69692

34. phosphatidylglycerol phosphate phosphatase (n-C14:0) (PGPP120), EC 3.1.3.27
   Water + Phosphatidylglycerophosphate (didodecanoyl, n-C12:0) → Phosphatidylglycerol (didodecanoyl, n-C12:0) + hydrogenphosphate  (cytosol)
   Genes: A137_RS19915 or A137_RS14930
   MetaNetX MNXR69680

35. Phosphatidylserine syntase (n-C12:0) (PSSA120), EC 2.7.8.8
   CDP-1,2-didodecanoylglycerol + L-serine → CMP + proton + phosphatidylserine (didodecanoyl, n-C12:0)  (cytosol)
   Genes: A137_RS08190
   MetaNetX MNXR69812

36. Phosphatidylserine decarboxylase (n-C12:0) (PSD120), EC 4.1.1.65
   proton + phosphatidylserine (didodecanoyl, n-C12:0) → Carbon dioxide + phosphatidylethanolamine (didodecanoyl, n-C12:0)  (cytosol)
   Genes: A137_RS23435
   MetaNetX MNXR84034

37. Lysophospholipase L1 (2-acylglycerophosphotidate, n-C12:0) (LPLIPAL1A120), EC 3.1.1.5
   1-acyl-sn-glycerol 3-phosphate(2-) + Water → laurate + Glycerol 3-phosphate + proton  (cytosol)
   Genes: A137_RS01725
   MetaNetX MNXR3269

38. glycerol-3-phosphate acyltransferase (C14:0) (G3PAT140), EC 2.3.1.15
   Glycerol 3-phosphate + Myristoyl-ACP (n-C14:0ACP) → 1-tetradecanoyl-sn-glycerol 3-phosphate + acyl carrier protein  (cytosol)
   Genes: A137_RS24175 or (A137_RS16645 and A137_RS05475)
   MetaNetX MNXR69065

39. 1-tetradecanoyl-sn-glycerol 3-phosphate O-acyltransferase (n-C14:0) (AGPAT140), EC 2.3.1.51
   1-tetradecanoyl-sn-glycerol 3-phosphate + Myristoyl-ACP (n-C14:0ACP) → acyl carrier protein + 1,2-ditetradecanoyl-sn-glycerol 3-phosphate  (cytosol)
   Genes: A137_RS05715
   MetaNetX MNXR81582

40. Lysophospholipase L1 (2-acylglycerophosphotidate, n-C14:0) (LPLIPAL1A140), EC 3.1.1.5
   1-tetradecanoyl-sn-glycerol 3-phosphate + Water → Glycerol 3-phosphate + proton + tetradecanoate (n-C14:0)  (cytosol)
   Genes: A137_RS01725
   MetaNetX MNXR3270

41. glycerol-3-phosphate acyltransferase (C14:1) (G3PAT141), EC 2.3.1.15
   Glycerol 3-phosphate + cis-tetradec-7-enoyl-[acyl-carrier protein] (n-C14:1) → 1-tetradec-7-enoyl-sn-glycerol 3-phosphate + acyl carrier protein  (cytosol)
   Genes: A137_RS24175 or (A137_RS05475 and A137_RS16645)
   MetaNetX MNXR69066

42. 1-tetradec-7-enoyl-sn-glycerol 3-phosphate O-acyltransferase (n-C14:1) (AGPAT141), EC 2.3.1.51
   1-tetradec-7-enoyl-sn-glycerol 3-phosphate + cis-tetradec-7-enoyl-[acyl-carrier protein] (n-C14:1) → acyl carrier protein + 1,2-ditetradec-7-enoyl-sn-glycerol 3-phosphate  (cytosol)
   Genes: A137_RS05715
   MetaNetX MNXR68313

43. CDP-diacylglycerol synthetase (n-C14:1) (DASYN141), EC 2.7.7.41
   CTP + proton + 1,2-ditetradec-7-enoyl-sn-glycerol 3-phosphate → CDP-1,2-ditetradec-7-enoylglycerol + Diphosphate  (cytosol)
   Genes: A137_RS21045
   MetaNetX MNXR68649

44. CDP-Diacylglycerol pyrophostatase (n-C14:1) (CDAPPA141), EC 3.6.1.26
   CDP-1,2-ditetradec-7-enoylglycerol + Water → CMP + 2 proton + 1,2-ditetradec-7-enoyl-sn-glycerol 3-phosphate  (cytosol)
   Genes: A137_RS01210
   MetaNetX MNXR68490

45. Phosphatidylglycerol synthase (n-C14:1) (PGSA141), EC 2.7.8.5
   CDP-1,2-ditetradec-7-enoylglycerol + Glycerol 3-phosphate → CMP + proton + Phosphatidylglycerophosphate (ditetradec-7-enoyl, n-C14:1)  (cytosol)
   Genes: A137_RS11680
   MetaNetX MNXR69694

46. phosphatidylglycerol phosphate phosphatase (n-C14:1) (PGPP141), EC 3.1.3.27
   Water + Phosphatidylglycerophosphate (ditetradec-7-enoyl, n-C14:1) → Phosphatidylglycerol (ditetradec-7-enoyl, n-C14:1) + hydrogenphosphate  (cytosol)
   Genes: A137_RS19915 or A137_RS14930
   MetaNetX MNXR94244

47. Phosphatidylserine syntase (n-C14:1) (PSSA141), EC 2.7.8.8
   CDP-1,2-ditetradec-7-enoylglycerol + L-serine → CMP + proton + phosphatidylserine (ditetradec-7-enoyl, n-C14:1)  (cytosol)
   Genes: A137_RS08190
   MetaNetX MNXR69814

48. Phosphatidylserine decarboxylase (n-C14:1) (PSD141), EC 4.1.1.65
   proton + phosphatidylserine (ditetradec-7-enoyl, n-C14:1) → Carbon dioxide + phosphatidylethanolamine (ditetradec-7-enoyl, n-C14:1)  (cytosol)
   Genes: A137_RS23435
   MetaNetX MNXR94266

49. Lysophospholipase L1 (2-acylglycerophosphotidate, n-C14:1) (LPLIPAL1A141), EC 3.1.1.5
   1-tetradec-7-enoyl-sn-glycerol 3-phosphate + Water → Glycerol 3-phosphate + proton + tetradecenoate (n-C14:1)  (cytosol)
   Genes: A137_RS01725
   MetaNetX MNXR69333

50. glycerol-3-phosphate acyltransferase (C16:0) (G3PAT160), EC 2.3.1.15
   Glycerol 3-phosphate + Palmitoyl-ACP (n-C16:0ACP) → 1-hexadecanoyl-sn-glycerol 3-phosphate + acyl carrier protein  (cytosol)
   Genes: A137_RS24175 or (A137_RS05475 and A137_RS16645)
   MetaNetX MNXR69067

51. palmitoyl-1-acylglycerol-3-phosphate O-acyltransferase (ACOAAGPAT160), EC 2.3.1.51
   1-hexadecanoyl-sn-glycerol 3-phosphate + Palmitoyl-CoA (n-C16:0CoA) → Coenzyme A + 1,2-dihexadecanoyl-sn-glycerol 3-phosphate  (cytosol)
   Genes: A137_RS05715
   MetaNetX MNXR94332

52. CDP-diacylglycerol synthetase (n-C16:0) (DASYN160), EC 2.7.7.41
   CTP + proton + 1,2-dihexadecanoyl-sn-glycerol 3-phosphate → CDP-1,2-dihexadecanoylglycerol + Diphosphate  (cytosol)
   Genes: A137_RS21045
   MetaNetX MNXR82153

53. CDP-Diacylglycerol pyrophostatase (n-C16:0) (CDAPPA160), EC 3.6.1.26
   CDP-1,2-dihexadecanoylglycerol + Water → CMP + 2 proton + 1,2-dihexadecanoyl-sn-glycerol 3-phosphate  (cytosol)
   Genes: A137_RS01210
   MetaNetX MNXR81885

54. Phosphatidylglycerol synthase (n-C16:0) (PGSA160), EC 2.7.8.5
   CDP-1,2-dihexadecanoylglycerol + Glycerol 3-phosphate → CMP + proton + Phosphatidylglycerophosphate (dihexadecanoyl, n-C16:0)  (cytosol)
   Genes: A137_RS11680
   MetaNetX MNXR69695

55. phosphatidylglycerol phosphate phosphatase (n-C16:0) (PGPP160), EC 3.1.3.27
   Water + Phosphatidylglycerophosphate (dihexadecanoyl, n-C16:0) → Phosphatidylglycerol (dihexadecanoyl, n-C16:0) + hydrogenphosphate  (cytosol)
   Genes: A137_RS19915 or A137_RS14930
   MetaNetX MNXR69683

56. Phosphatidylserine syntase (n-C16:0) (PSSA160), EC 2.7.8.8
   CDP-1,2-dihexadecanoylglycerol + L-serine → CMP + proton + phosphatidylserine (dihexadecanoyl, n-C16:0)  (cytosol)
   Genes: A137_RS08190
   MetaNetX MNXR69815

57. Phosphatidylserine decarboxylase (n-C16:0) (PSD160), EC 4.1.1.65
   proton + phosphatidylserine (dihexadecanoyl, n-C16:0) → Carbon dioxide + phosphatidylethanolamine (dihexadecanoyl, n-C16:0)  (cytosol)
   Genes: A137_RS23435
   MetaNetX MNXR69804

58. 1-hexadecanoyl-sn-glycerol 3-phosphate O-acyltransferase (n-C16:0) (AGPAT160), EC 2.3.1.51
   1-hexadecanoyl-sn-glycerol 3-phosphate + Palmitoyl-ACP (n-C16:0ACP) → acyl carrier protein + 1,2-dihexadecanoyl-sn-glycerol 3-phosphate  (cytosol)
   Genes: A137_RS05715
   MetaNetX MNXR81583

59. Lysophospholipase L1 (2-acylglycerophosphotidate, n-C16:0) (LPLIPAL1A160), EC 3.1.1.5
   1-hexadecanoyl-sn-glycerol 3-phosphate + Water → Glycerol 3-phosphate + proton + Hexadecanoate (n-C16:0)  (cytosol)
   Genes: A137_RS01725
   MetaNetX MNXR69334

60. glycerol-3-phosphate acyltransferase (C16:1) (G3PAT161), EC 2.3.1.15
   Glycerol 3-phosphate + cis-hexadec-9-enoyl-[acyl-carrier protein] (n-C16:1) → 1-hexadec-9-enoyl-sn-glycerol 3-phosphate + acyl carrier protein  (cytosol)
   Genes: A137_RS24175 or (A137_RS16645 and A137_RS05475)
   MetaNetX MNXR82925

61. 1-hexadec-7-enoyl-sn-glycerol 3-phosphate O-acyltransferase (n-C16:1) (AGPAT161), EC 2.3.1.51
   1-hexadec-9-enoyl-sn-glycerol 3-phosphate + cis-hexadec-9-enoyl-[acyl-carrier protein] (n-C16:1) → acyl carrier protein + 1,2-dihexadec-9-enoyl-sn-glycerol 3-phosphate  (cytosol)
   Genes: A137_RS05715
   MetaNetX MNXR81585

62. CDP-diacylglycerol synthetase (n-C16:1) (DASYN161), EC 2.7.7.41
   CTP + proton + 1,2-dihexadec-9-enoyl-sn-glycerol 3-phosphate → CDP-1,2-dihexadec-9-enoylglycerol + Diphosphate  (cytosol)
   Genes: A137_RS21045
   MetaNetX MNXR68652

63. CDP-Diacylglycerol pyrophostatase (n-C16:1) (CDAPPA161), EC 3.6.1.26
   CDP-1,2-dihexadec-9-enoylglycerol + Water → CMP + 2 proton + 1,2-dihexadec-9-enoyl-sn-glycerol 3-phosphate  (cytosol)
   Genes: A137_RS01210
   MetaNetX MNXR68493

64. Phosphatidylglycerol synthase (n-C16:1) (PGSA161), EC 2.7.8.5
   CDP-1,2-dihexadec-9-enoylglycerol + Glycerol 3-phosphate → CMP + proton + Phosphatidylglycerophosphate (dihexadec-9-enoyl, n-C16:1)  (cytosol)
   Genes: A137_RS11680
   MetaNetX MNXR69697

65. phosphatidylglycerol phosphate phosphatase (n-C16:1) (PGPP161), EC 3.1.3.27
   Water + Phosphatidylglycerophosphate (dihexadec-9-enoyl, n-C16:1) → Phosphatidylglycerol (dihexadec-9-enoyl, n-C16:1) + hydrogenphosphate  (cytosol)
   Genes: A137_RS19915 or A137_RS14930
   MetaNetX MNXR69685

66. Phosphatidylserine syntase (n-C16:1) (PSSA161), EC 2.7.8.8
   CDP-1,2-dihexadec-9-enoylglycerol + L-serine → CMP + proton + phosphatidylserine (dihexadec-9-enoyl, n-C16:1)  (cytosol)
   Genes: A137_RS08190
   MetaNetX MNXR69816

67. Phosphatidylserine decarboxylase (n-C16:1) (PSD161), EC 4.1.1.65
   proton + phosphatidylserine (dihexadec-9-enoyl, n-C16:1) → Carbon dioxide + phosphatidylethanolamine (dihexadec-9enoyl, n-C16:1)  (cytosol)
   Genes: A137_RS23435
   MetaNetX MNXR84036

68. Lysophospholipase L1 (2-acylglycerophosphotidate, n-C16:1) (LPLIPAL1A161), EC 3.1.1.5
   1-hexadec-9-enoyl-sn-glycerol 3-phosphate + Water → Glycerol 3-phosphate + proton + Hexadecenoate (n-C16:1)  (cytosol)
   Genes: A137_RS01725
   MetaNetX MNXR80380

69. glycerol-3-phosphate acyltransferase (C18:0) (G3PAT180), EC 2.3.1.15
   Glycerol 3-phosphate + Octadecanoyl-ACP (n-C18:0ACP) → 1-octadecanoyl-sn-glycerol 3-phosphate + acyl carrier protein  (cytosol)
   Genes: A137_RS24175 or (A137_RS16645 and A137_RS05475)
   MetaNetX MNXR82926

70. stearoyl-1-acylglycerol-3-phosphate O-acyltransferase (ACOAAGPAT180), EC 2.3.1.51
   1-octadecanoyl-sn-glycerol 3-phosphate + Stearoyl-CoA (n-C18:0CoA) → Coenzyme A + 1,2-dioctadecanoyl-sn-glycerol 3-phosphate  (cytosol)
   Genes: A137_RS05715
   MetaNetX MNXR94334

71. CDP-diacylglycerol synthetase (n-C18:0) (DASYN180), EC 2.7.7.41
   CTP + proton + 1,2-dioctadecanoyl-sn-glycerol 3-phosphate → CDP-1,2-dioctadecanoylglycerol + Diphosphate  (cytosol)
   Genes: A137_RS21045
   MetaNetX MNXR82154

72. CDP-Diacylglycerol pyrophostatase (n-C18:0) (CDAPPA180), EC 3.6.1.26
   CDP-1,2-dioctadecanoylglycerol + Water → CMP + 2 proton + 1,2-dioctadecanoyl-sn-glycerol 3-phosphate  (cytosol)
   Genes: A137_RS01210
   MetaNetX MNXR81886

73. Phosphatidylglycerol synthase (n-C18:0) (PGSA180), EC 2.7.8.5
   CDP-1,2-dioctadecanoylglycerol + Glycerol 3-phosphate → CMP + proton + Phosphatidylglycerophosphate (dioctadecanoyl, n-C18:0)  (cytosol)
   Genes: A137_RS11680
   MetaNetX MNXR69698

74. phosphatidylglycerol phosphate phosphatase (n-C18:0) (PGPP180), EC 3.1.3.27
   Water + Phosphatidylglycerophosphate (dioctadecanoyl, n-C18:0) → Phosphatidylglycerol (dioctadecanoyl, n-C18:0) + hydrogenphosphate  (cytosol)
   Genes: A137_RS19915 or A137_RS14930
   MetaNetX MNXR69686

75. Phosphatidylserine syntase (n-C18:0) (PSSA180), EC 2.7.8.8
   CDP-1,2-dioctadecanoylglycerol + L-serine → CMP + proton + phosphatidylserine (dioctadecanoyl, n-C18:0)  (cytosol)
   Genes: A137_RS08190
   MetaNetX MNXR69817

76. Phosphatidylserine decarboxylase (n-C18:0) (PSD180), EC 4.1.1.65
   proton + phosphatidylserine (dioctadecanoyl, n-C18:0) → Carbon dioxide + phosphatidylethanolamine (dioctadecanoyl, n-C18:0)  (cytosol)
   Genes: A137_RS23435
   MetaNetX MNXR69806

77. 1-octadecanoyl-sn-glycerol 3-phosphate O-acyltransferase (n-C18:0) (AGPAT180), EC 2.3.1.51
   1-octadecanoyl-sn-glycerol 3-phosphate + Octadecanoyl-ACP (n-C18:0ACP) → acyl carrier protein + 1,2-dioctadecanoyl-sn-glycerol 3-phosphate  (cytosol)
   Genes: A137_RS05715
   MetaNetX MNXR81586

78. Lysophospholipase L1 (2-acylglycerophosphotidate, n-C18:0) (LPLIPAL1A180), EC 3.1.1.5
   1-octadecanoyl-sn-glycerol 3-phosphate + Water → Glycerol 3-phosphate + proton + octadecanoate (n-C18:0)  (cytosol)
   Genes: A137_RS01725
   MetaNetX MNXR69336

79. glycerol-3-phosphate acyltransferase (C18:1) (G3PAT181), EC 2.3.1.15
   Glycerol 3-phosphate + cis-octadec-11-enoyl-[acyl-carrier protein] (n-C18:1) → 1-octadec-11-enoyl-sn-glycerol 3-phosphate + acyl carrier protein  (cytosol)
   Genes: A137_RS24175 or (A137_RS05475 and A137_RS16645)
   MetaNetX MNXR82928

80. 1-octadec-7-enoyl-sn-glycerol 3-phosphate O-acyltransferase (n-C18:1) (AGPAT181), EC 2.3.1.51
   1-octadec-11-enoyl-sn-glycerol 3-phosphate + cis-octadec-11-enoyl-[acyl-carrier protein] (n-C18:1) → acyl carrier protein + 1,2-dioctadec-11-enoyl-sn-glycerol 3-phosphate  (cytosol)
   Genes: A137_RS05715
   MetaNetX MNXR81588

81. CDP-diacylglycerol synthetase (n-C18:1) (DASYN181), EC 2.7.7.41
   CTP + proton + 1,2-dioctadec-11-enoyl-sn-glycerol 3-phosphate → CDP-1,2-dioctadec-11-enoylglycerol + Diphosphate  (cytosol)
   Genes: A137_RS21045
   MetaNetX MNXR68654

82. CDP-Diacylglycerol pyrophostatase (n-C18:1) (CDAPPA181), EC 3.6.1.26
   CDP-1,2-dioctadec-11-enoylglycerol + Water → CMP + 2 proton + 1,2-dioctadec-11-enoyl-sn-glycerol 3-phosphate  (cytosol)
   Genes: A137_RS01210
   MetaNetX MNXR68495

83. Phosphatidylglycerol synthase (n-C18:1) (PGSA181), EC 2.7.8.5
   CDP-1,2-dioctadec-11-enoylglycerol + Glycerol 3-phosphate → CMP + proton + Phosphatidylglycerophosphate (dioctadec-11-enoyl, n-C18:1)  (cytosol)
   Genes: A137_RS11680
   MetaNetX MNXR69699

84. phosphatidylglycerol phosphate phosphatase (n-C18:1) (PGPP181), EC 3.1.3.27
   Water + Phosphatidylglycerophosphate (dioctadec-11-enoyl, n-C18:1) → Phosphatidylglycerol (dioctadec-11-enoyl, n-C18:1) + hydrogenphosphate  (cytosol)
   Genes: A137_RS19915 or A137_RS14930
   MetaNetX MNXR69687

85. Phosphatidylserine syntase (n-C18:1) (PSSA181), EC 2.7.8.8
   CDP-1,2-dioctadec-11-enoylglycerol + L-serine → CMP + proton + phosphatidylserine (dioctadec-11-enoyl, n-C18:1)  (cytosol)
   Genes: A137_RS08190
   MetaNetX MNXR69818

86. Phosphatidylserine decarboxylase (n-C18:1) (PSD181), EC 4.1.1.65
   proton + phosphatidylserine (dioctadec-11-enoyl, n-C18:1) → Carbon dioxide + phosphatidylethanolamine (dioctadec-11-enoyl, n-C18:1)  (cytosol)
   Genes: A137_RS23435
   MetaNetX MNXR69807

87. Lysophospholipase L1 (2-acylglycerophosphotidate, n-C18:1) (LPLIPAL1A181), EC 3.1.1.5
   1-octadec-11-enoyl-sn-glycerol 3-phosphate + Water → Glycerol 3-phosphate + proton + octadecenoate (n-C18:1)  (cytosol)
   Genes: A137_RS01725
   MetaNetX MNXR69337

88. anteisopentadecanoyl-glycerol-3-phosphate O-acyltransferase (G3PATAI15), EC 2.3.1.15
   fa4coa,Anteiso-C15:0 CoA Anteisopentadecanoyl-CoA + Glycerol 3-phosphate + proton → 1-anteisopentadecanoyl-sn-glycerol 3-phosphate (12-methyl-tetradecanoyl, anteiso-C15) + Coenzyme A  (cytosol)
   Genes: A137_RS24175 or (A137_RS16645 and A137_RS05475)
   MetaNetX MNXR28666

89. anteisopentadecanoyl-1-acylglycerol-3-phosphate O-acyltransferase (ACOAAGPATAI15), EC 2.3.1.51
   1-anteisopentadecanoyl-sn-glycerol 3-phosphate (12-methyl-tetradecanoyl, anteiso-C15) + fa4coa,Anteiso-C15:0 CoA Anteisopentadecanoyl-CoA → Coenzyme A + proton + 1,2-dianteisopentadecanoyl-sn-glycerol 3-phosphate (12-methyl-tetradecanoyl, anteiso-C15)  (cytosol)
   Genes: A137_RS05715
   MetaNetX MNXR28675

90. anteisopentadecanoyl-phosphatidate cytidylyltransferase (DASYNAI15), EC 2.7.7.41
   CTP + proton + 1,2-dianteisopentadecanoyl-sn-glycerol 3-phosphate (12-methyl-tetradecanoyl, anteiso-C15) → CDP-1,2-dianteisopentadecanoylglycerol (12-methyl-tetradecanoyl, anteiso-C15) + Diphosphate  (cytosol)
   Genes: A137_RS21045
   MetaNetX MNXR80505

91. anteisopentadecanoyl-CDPdiacylglycerolsn-glycerol-3-phosphate 3-phosphatidyltransferase (PGSAAI15), EC 2.7.8.5
   CDP-1,2-dianteisopentadecanoylglycerol (12-methyl-tetradecanoyl, anteiso-C15) + Glycerol 3-phosphate → CMP + proton + Phosphatidylglycerophosphate (12-methyl-tetradecanoyl, anteiso-C15)  (cytosol)
   Genes: A137_RS11680
   MetaNetX MNXR28720

92. anteisopentadecanoyl-Phosphatidylglycerophosphate phosphohydrolase (PGPPAI15), EC 3.1.3.27
   Water + Phosphatidylglycerophosphate (12-methyl-tetradecanoyl, anteiso-C15) → Phosphatidylglycerol (12-methyl-tetradecanoyl, anteiso-C15) + hydrogenphosphate  (cytosol)
   Genes: A137_RS19915 or A137_RS14930
   MetaNetX MNXR28726

93. anteisopentadecanoyl-CDPdiacylglycerol-serine O-phosphatidyltransferase (PSSAAI15), EC 2.7.8.8
   CDP-1,2-dianteisopentadecanoylglycerol (12-methyl-tetradecanoyl, anteiso-C15) + L-serine → CMP + proton + Phosphatidylserine (12-methyl-tetradecanoyl, anteiso-C15)  (cytosol)
   Genes: A137_RS08190
   MetaNetX MNXR28687

94. anteisopentadecanoyl-phosphatidylserine decarboxylase (PSDAI15), EC 4.1.1.65
   proton + Phosphatidylserine (12-methyl-tetradecanoyl, anteiso-C15) → Carbon dioxide + Phosphatidylethanolamine (12-methyl-tetradecanoyl, anteiso-C15)  (cytosol)
   Genes: A137_RS23435
   MetaNetX MNXR28693

95. anteisoheptadecanoyl-glycerol-3-phosphate O-acyltransferase (G3PATAI17), EC 2.3.1.15
   fa12coa,Anteiso-C17:0 CoA Anteisoheptadecanoyl-CoA + Glycerol 3-phosphate → 1-anteisoheptadecanoyl-sn-glycerol 3-phosphate (14-methyl-hexadecanoyl, anteiso-C17) + Coenzyme A  (cytosol)
   Genes: A137_RS24175 or (A137_RS05475 and A137_RS16645)
   MetaNetX MNXR28663

96. anteisoheptadecanoyl-1-acylglycerol-3-phosphate O-acyltransferase (ACOAAGPATAI17), EC 2.3.1.51
   1-anteisoheptadecanoyl-sn-glycerol 3-phosphate (14-methyl-hexadecanoyl, anteiso-C17) + fa12coa,Anteiso-C17:0 CoA Anteisoheptadecanoyl-CoA → Coenzyme A + 1,2-dianteisoheptadecanoyl-sn-glycerol 3-phosphate (14-methyl-hexadecanoyl, anteiso-C17)  (cytosol)
   Genes: A137_RS05715
   MetaNetX MNXR28671

97. anteisoheptadecanoyl-phosphatidate cytidylyltransferase (DASYNAI17), EC 2.7.7.41
   CTP + proton + 1,2-dianteisoheptadecanoyl-sn-glycerol 3-phosphate (14-methyl-hexadecanoyl, anteiso-C17) → CDP-1,2-dianteisoheptadecanoylglycerol (14-methyl-hexadecanoyl, anteiso-C17) + Diphosphate  (cytosol)
   Genes: A137_RS21045
   MetaNetX MNXR80502

98. anteisoheptadecanoyl-CDPdiacylglycerolsn-glycerol-3-phosphate 3-phosphatidyltransferase (PGSAAI17), EC 2.7.8.5
   CDP-1,2-dianteisoheptadecanoylglycerol (14-methyl-hexadecanoyl, anteiso-C17) + Glycerol 3-phosphate → CMP + proton + Phosphatidylglycerophosphate (14-methyl-hexadecanoyl, anteiso-C17)  (cytosol)
   Genes: A137_RS11680
   MetaNetX MNXR28717